myb71 (jotech/gapseq): ethanol degradation I
Organism: an organism or community that the file does not name
20 reactions and 7 genes.

1. Ethanol:NAD+ oxidoreductase, EC 1.1.1.1
   NAD + Ethanol <-> H+ + NADH + Acetaldehyde  (cytosol)
   Genes: MYb71_1_142 or MYb71_1_210
   KEGG R00754; MetaNetX MNXR95725

2. acetaldehyde:NAD+ oxidoreductase (CoA-acetylating), EC 1.2.1.10
   NAD + CoA + Acetaldehyde <-> H+ + NADH + Acetyl-CoA  (cytosol)
   KEGG R00228; MetaNetX MNXR95210

3. Glycerol:NAD+ oxidoreductase, EC 1.1.1.1
   NAD + Glycerol <-> H+ + NADH + D-Glyceraldehyde  (cytosol)
   Genes: MYb71_1_142 or MYb71_1_1519 or MYb71_1_210 or MYb71_1_2144 or MYb71_2_1725 or MYb71_2_1805 or MYb71_3_164
   KEGG R01036; MetaNetX MNXR95709

4. butanal:NAD+ oxidoreductase (CoA-acylating), EC 1.2.1.10
   NAD + CoA + Butanal <-> H+ + NADH + Butyryl-CoA  (cytosol)
   KEGG R01172; MetaNetX MNXR96320

5. Retinol:NAD+ oxidoreductase, EC 1.1.1.1
   NAD + Retinol <-> H+ + NADH + Retinal  (cytosol)
   Genes: MYb71_1_142 or MYb71_1_210
   KEGG R02124; MetaNetX MNXR103439

6. (R)-Mevalonate:NAD+ oxidoreductase, EC 1.1.1.1
   NADH + Mevaldate -> NAD + Mevalonic acid  (cytosol)
   Genes: MYb71_1_142 or MYb71_1_210
   KEGG R02246; MetaNetX MNXR107403

7. Propane-1,3-diol:NAD+ 1-oxidoreductase, EC 1.1.1.1
   H+ + NADH + Propanal <-> NAD + Optal  (cytosol)
   Genes: MYb71_1_142 or MYb71_1_210
   KEGG R02377; MetaNetX MNXR95727

8. Phenylethylalcohol:NAD+ oxidoreductase, EC 1.1.1.1
   NAD + 2-phenylethanol <-> H+ + NADH + alpha-Tolualdehyde  (cytosol)
   Genes: MYb71_1_142 or MYb71_1_210
   KEGG R02611; MetaNetX MNXR95722

9. 4-Hydroxyphenylethanol:NAD+ oxidoreductase, EC 1.1.1.1
   NAD + Tyrosol <-> H+ + NADH + 4-Hydroxyphenylacetaldehyde  (cytosol)
   Genes: MYb71_1_142 or MYb71_1_210
   KEGG R04304; MetaNetX MNXR108795

10. rxn03282, EC 1.1.1.1
   NAD + 5beta-Cholestane-3alpha,7alpha,26-triol <-> H+ + NADH + 3alpha,7alpha-Dihydroxy-5beta-cholestan-26-al  (cytosol)
   Genes: MYb71_1_142 or MYb71_1_210
   KEGG R04805; MetaNetX MNXR109129

11. 3,4-Dihydroxyphenylethyleneglycol:NAD+ oxidoreductase, EC 1.1.1.1
   NAD + 3,4-Dihydroxyphenylethyleneglycol <-> H+ + NADH + 3,4-Dihydroxymandelaldehyde  (cytosol)
   Genes: MYb71_1_142 or MYb71_1_210
   KEGG R04880; MetaNetX MNXR94833

12. 3-Methylbutanol:NAD(P) oxidoreductase, EC 1.1.1.1
   NAD + Isoamyl alcohol <-> H+ + NADH + 3-Methylbutanal  (cytosol)
   Genes: MYb71_1_142 or MYb71_1_210
   MetaNetX MNXR95720

13. 1-hydroxymethylnaphthalene:NAD+ oxidoreductase, EC 1.1.1.1
   NAD + 1-Naphthalenemethanol <-> H+ + NADH + 1-Naphthaldehyde  (cytosol)
   Genes: MYb71_1_142 or MYb71_1_210
   KEGG R06917; MetaNetX MNXR110642

14. (2-naphthyl)methanol:NAD+ oxidoreductase, EC 1.1.1.1
   NAD + (2-Naphthyl)methanol <-> H+ + NADH + 2-Naphthaldehyde  (cytosol)
   Genes: MYb71_1_142 or MYb71_1_210
   KEGG R06927; MetaNetX MNXR110652

15. Trichloroethanol:NAD+ oxidoreductase, EC 1.1.1.1
   H+ + NADH + Chloral hydrate -> H2O + NAD + Trichloroethanol  (cytosol)
   Genes: MYb71_1_142 or MYb71_1_210
   KEGG R07105; MetaNetX MNXR110813

16. alcophosphamide:NAD+ oxidoreductase, EC 1.1.1.1
   H+ + NADH + Aldophosphamide <-> NAD + Alcophosphamide  (cytosol)
   Genes: MYb71_1_142 or MYb71_1_210
   KEGG R08281; MetaNetX MNXR111836

17. 2-phenyl-1,3-propanediol monocarbamate:NAD+ oxidoreductase, EC 1.1.1.1
   NAD + 2-Phenyl-1,3-propanediol monocarbamate <-> H+ + NADH + 3-Carbamoyl-2-phenylpropionaldehyde  (cytosol)
   Genes: MYb71_1_142 or MYb71_1_210
   KEGG R08306; MetaNetX MNXR111858

18. 4-hydroxy-5-phenyltetrahydro-1,3-oxazin-2-one:NAD+ oxidoreductase, EC 1.1.1.1
   NAD + 4-Hydroxy-5-phenyltetrahydro-1,3-oxazin-2-one <-> H+ + NADH + 5-Phenyl-1,3-oxazinane-2,4-dione  (cytosol)
   Genes: MYb71_1_142 or MYb71_1_210
   KEGG R08310; MetaNetX MNXR111862

19. trans-3-Chloro-2-propene-1-ol:NAD+ oxidoreductase, EC 1.1.1.1
   NAD + trans-3-Chloro-2-propene-1-ol <-> H+ + NADH + 3-Chloroallyl aldehyde  (cytosol)
   Genes: MYb71_1_142 or MYb71_1_210
   KEGG R05233; MetaNetX MNXR109409

20. cis-3-Chloro-2-propene-1-ol:NAD+ oxidoreductase, EC 1.1.1.1
   NAD + cis-3-Chloro-2-propene-1-ol <-> H+ + NADH + cis-3-Chloroallyl aldehyde  (cytosol)
   Genes: MYb71_1_142 or MYb71_1_210
   KEGG R05234; MetaNetX MNXR109410